NGO_556 (aimeepotter/Gc_GENRE_2022): Valine, leucine, and isoleucine metabolism
Organism: an organism or community that the file does not name
15 reactions and 11 genes.
The model file names no subsystems; reactions are grouped by the subsystem or pathway that their identifiers have in BiGG, VMH, KEGG or MetaCyc, so a group may be only a fragment of its pathway.

reaction | equation | compartment | EC | gene rule | PMID
ACLS: Acetolactate synthase | H + 2 Pyruvate + 1e-07 Thiamine-diphosphate → S-2-Acetolactate + CO2 | cytosol | 2.2.1.6 | NGO1236 and (Blank or NGO1235) | -
KARA1: Ketol-acid reductoisomerase (2,3-dihydroxy-3-methylbutanoate) | R-2-3-Dihydroxy-3-methylbutanoate + Nicotinamide-adenine-dinucleotide-phosphate ⇌ S-2-Acetolactate + H + Nicotinamide-adenine-dinucleotide-phosphate--reduced | cytosol | 1.1.1.383, 1.1.1.86 | NGO1233 | -
KARA2: Ketol-acid reductoisomerase (2-Acetolactate) | S-2-Aceto-2-hydroxybutanoate + H + Nicotinamide-adenine-dinucleotide-phosphate--reduced ⇌ R-2-3-Dihydroxy-3-methylpentanoate + Nicotinamide-adenine-dinucleotide-phosphate | cytosol | 1.1.1.86 | NGO1233 | -
DHAD2: Dihydroxy-acid dehydratase (2,3-dihydroxy-3-methylpentanoate) | R-2-3-Dihydroxy-3-methylpentanoate → S-3-Methyl-2-oxopentanoate + H2O | cytosol | 4.2.1.9 | NGO0809 or NGO0809 | -
ILETA: Isoleucine transaminase | 2-Oxoglutarate + L-Isoleucine ⇌ S-3-Methyl-2-oxopentanoate + L-Glutamate | cytosol | 2.6.1.42 | NGO1665 | -
LEUTAi: Leucine transaminase (irreversible) | 4-Methyl-2-oxopentanoate + L-Glutamate ⇌ 2-Oxoglutarate + L-Leucine | cytosol | 2.6.1.42, 2.6.1.6, 2.6.1.67 | NGO1665 | -
VALTA: Valine transaminase | 3-Methyl-2-oxobutanoate + L-Glutamate → 2-Oxoglutarate + L-Valine | cytosol | 2.6.1.42, 2.6.1.6 | NGO1665 | -
DHAD1: Dihydroxy-acid dehydratase (2,3-dihydroxy-3-methylbutanoate) | R-2-3-Dihydroxy-3-methylbutanoate → 3-Methyl-2-oxobutanoate + H2O | cytosol | 4.2.1.9 | NGO0809 or NGO0809 | -
IPPS: 2-isopropylmalate synthase | 3-Methyl-2-oxobutanoate + Acetyl-CoA + H2O + 1e-07 Nicotinamide-adenine-dinucleotide → 3-Carboxy-3-hydroxy-4-methylpentanoate + Coenzyme-A + H | cytosol | 2.3.3.13 | NGO0848 | -
IPPMIb: 2-isopropylmalate hydratase | 2-Isopropylmaleate + H2O ⇌ 3-Carboxy-3-hydroxy-4-methylpentanoate | cytosol | 4.2.1.33 | NGO0677 and NGO0679 | -
IPMD: 3-isopropylmalate dehydrogenase | 3-Carboxy-2-hydroxy-4-methylpentanoate + Nicotinamide-adenine-dinucleotide → 3-Carboxy-4-methyl-2-oxopentanoate + H + Nicotinamide-adenine-dinucleotide--reduced | cytosol | 1.1.1.85 | NGO0674 | -
OMCDC: 2-Oxo-4-methyl-3-carboxypentanoate decarboxylation | 3-Carboxy-4-methyl-2-oxopentanoate + H → 4-Methyl-2-oxopentanoate + CO2 | cytosol | 1.1.1.85 | NGO0674 | -
IPPMIa: 3-isopropylmalate dehydratase | 3-Carboxy-2-hydroxy-4-methylpentanoate ⇌ 2-Isopropylmaleate + H2O | cytosol | 4.2.1.33 | NGO0677 and NGO0679 | -
THRD_L: L-threonine deaminase | 1e-07 Pyridoxal-5-phosphate + L-Threonine → 2-Oxobutanoate + Ammonium | cytosol | 4.3.1.19 | NGO0444 | -
ACHBS: 2-aceto-2-hydroxybutanoate synthase | 2-Oxobutanoate + H + Pyruvate + 1e-07 Thiamine-diphosphate → S-2-Aceto-2-hydroxybutanoate + CO2 | cytosol | 2.2.1.6 | NGO1236 and (Blank or NGO1235) | -

Genes: NGO1236, Blank, NGO1235, NGO0809, NGO1665, NGO0674, NGO0677, NGO0679, NGO0848, NGO1233, NGO0444